One subsystem of 1261057.4 (emmamglass/Gardnerella_Pangenome), a genome-scale metabolic model of Gardnerella vaginalis JCP7275: 8 reactions and 11 genes.
The model file names no subsystems; reactions are grouped by the subsystem or pathway that their identifiers have in BiGG, VMH, KEGG or MetaCyc, so a group may be only a fragment of its pathway.
Identifiers like gvh:HMPREF9231_1087 are KEGG genes, often of other species, which seem to stand in for this genome's matching genes.

1. Udp-N-Acetylmuramoyl-L-Alanyl-D-Glutamyl-L-Lysine:Alanyl-D-Alanine Ligase (Adp-Forming), EC 6.3.2.10
   UDP-N-acetylmuramoyl-L-alanyl-D-glutamyl-L-lysine + ATP + Ala-Ala <-> UDP-N-acetylmuramoyl-L-alanyl-D-glutamyl-L-lysyl-D-alanyl-D-alanine + ADP + Phosphate + H+  (cytosol)
   Genes: gvh:HMPREF9231_1087 or slac:SKTS_14590

2. [Poly-N-Acetyl-D-Glucosaminyl-(1->4)-(N-Acetyl-D-Muramoylpentapeptide)]-Diphosphoundecaprenol:[N-Acetyl-D-Glucosaminyl-(1->4)-N-Acetyl-D-Muramoylpentapeptide]-Diphosphoundecaprenol Polysaccharidetransferase, EC 2.4.1.129
   Bactoprenyl diphosphate -> Undecaprenyl-diphospho-N-acetylmuramoyl--N-acetylglucosamine-L-ala-D-glu-meso-2-6-diaminopimeloyl-D-ala-D-ala  (cytosol)
   Genes: gvg:HMPREF0421_20139 or cpy:Cphy_1337 or asol:BEN76_03690 or blj:BLD_1381

3. Udp-N-Acetyl-D-Glucosamine:Undecaprenyl-Diphospho-N-Acetylmuramoyl-L-Alanyl-Gamma-D-Glutamyl-Meso-2,6-Diaminopimeloyl-D-Alanyl-D-Alanine 4-Beta-N-Acetylglucosaminlytransferase, EC 2.4.1.227
   Undecaprenyl-diphospho-N-acetylmuramoyl-L-alanyl-D-glutamyl-meso-2-6-diaminopimeloyl-D-alanyl-D-alanine + UDP-N-acetylglucosamine <-> Undecaprenyl-diphospho-N-acetylmuramoyl--N-acetylglucosamine-L-ala-D-glu-meso-2-6-diaminopimeloyl-D-ala-D-ala + UDP  (cytosol)
   Genes: gvh:HMPREF9231_1083 or lxy:O159_16300

4. Undecaprenyl-diphosphate phosphohydrolase, EC 3.6.1.27
   Bactoprenyl diphosphate + H2O -> Undecaprenylphosphate + Phosphate + 2 H+  (cytosol)
   Genes: lje:BUE77_02575

5. Udpmurac(Oyl-L-Ala-D-Gamma-Glu-L-Lys-D-Ala-D-Ala):Undecaprenyl-Phosphate Phospho-N-Acetylmuramoyl-Pentapeptide-Transferase, EC 2.7.8.13
   UDPMurAc(oyl-L-Ala-D-gamma-Glu-L-Lys-D-Ala-D-Ala) + Undecaprenylphosphate <-> MurAc(oyl-L-Ala-D-gamma-Glu-L-Lys-D-Ala-D-Ala)-diphospho- undecaprenol + UMP  (cytosol)
   Genes: gvh:HMPREF9231_1086

6. Udp-N-Acetylmuramoyl-L-Alanyl-Gamma-D-Glutamyl-Meso-2,6-Diaminopimeloyl-D-Alanyl-D-Alanine:Undecaprenyl-Phosphate Phospho-N-Acetylmuramoyl-Pentapeptide-Transferase, EC 2.7.8.13
   Undecaprenylphosphate + UDP-N-acetylmuramoyl-L-alanyl-D-glutamyl-6-carboxy-L-lysyl-D-alanyl- D-alanine <-> UMP + Undecaprenyl-diphospho-N-acetylmuramoyl-L-alanyl-D-glutamyl-meso-2-6-diaminopimeloyl-D-alanyl-D-alanine  (cytosol)
   Genes: gvh:HMPREF9231_1086

7. Udp-N-Acetyl-D-Glucosamine:N-Acetyl-Alpha-D-Muramyl(Oyl-L-Ala-Gamma-D-Glu-L-Lys-D-Ala-D-Ala)-Diphosphoundecaprenol 4-Beta-N-Acetylglucosaminlytransferase, EC 2.4.1.227
   MurAc(oyl-L-Ala-D-gamma-Glu-L-Lys-D-Ala-D-Ala)-diphospho- undecaprenol + UDP-N-acetylglucosamine <-> UDP + Undecaprenyl-diphospho-N-acetylmuramoyl-(N-acetylglucosamine)-L-alanyl-gamma-D-glutamyl-L-lysyl-D-alanyl-D-alanine  (cytosol)
   Genes: gvh:HMPREF9231_1083 or lxy:O159_16300

8. L-alanyl-tRNA:undecaprenyl-diphospho-N-acetylmuramoyl-(N-acetylglucosamine)-L-alanyl-gamma-D-glutamyl-L-lysyl-D-alanyl-D-alanine N6-alanyltransferase, EC 2.3.2.10
   Undecaprenyl-diphospho-N-acetylmuramoyl-(N-acetylglucosamine)-L-alanyl-gamma-D-glutamyl-L-lysyl-D-alanyl-D-alanine + L-Alanyl-tRNA <-> Undecaprenyl-diphospho-N-acetylmuramoyl-(N-acetylglucosamine)-L-alanyl-gamma-D-glutamyl-L-lysyl-(L-alanyl)-D-alanyl-D-alanine + tRNA(Ala) + H+  (cytosol)
   Genes: gvh:HMPREF9231_1109

Genes: gvh:HMPREF9231_1087, slac:SKTS_14590, gvh:HMPREF9231_1109, gvh:HMPREF9231_1083, lxy:O159_16300, gvg:HMPREF0421_20139, cpy:Cphy_1337, asol:BEN76_03690, blj:BLD_1381, lje:BUE77_02575, gvh:HMPREF9231_1086

Subsystem: Peptidoglycan biosynthesis